AGORA2 Clostridium butyricum 60E 3: Purine synthesis
Organism: Clostridium butyricum 60E 3
11 reactions and 12 genes.

1. adenylsuccinate lyase, EC 4.3.2.2
   N6-(1,2-Dicarboxyethyl)-AMP <=> AMP + Fumarate  (cytosol)
   Genes: (purB or HMPREF1084_RS03135) or (HMPREF1084_RS03135 or purB)
   Rhea 16856; KEGG R01083; MetaNetX MNXR95493

2. adenylosuccinate lyase, EC 4.3.2.2
   (S)-2-[5-Amino-1-(5-phospho-D-ribosyl)imidazole-4-carboxamido]succinate <=> 5-Amino-1-(5-Phospho-D-ribosyl)imidazole-4-carboxamide + Fumarate  (cytosol)
   Genes: (HMPREF1084_RS03135 or purB) or (purB or HMPREF1084_RS03135)
   MetaNetX MNXR95494

3. Phosphoribosylaminoimidazolecarboxamide Formyltransferase, EC 2.1.2.3
   10-Formyltetrahydrofolate + 5-Amino-1-(5-Phospho-D-ribosyl)imidazole-4-carboxamide <=> 5-Formamido-1-(5-phospho-D-ribosyl)imidazole-4-carboxamide + 5,6,7,8-Tetrahydrofolate  (cytosol)
   Genes: 997898.4.2676_12.peg or 997898.4.2677_12.peg or 997898.4.485_12.peg
   Rhea 22195; KEGG R04560; MetaNetX MNXR95639

4. IMP Cyclohydrolase, EC 2.1.2.3, 3.5.4.10
   H2O + IMP <=> 5-Formamido-1-(5-phospho-D-ribosyl)imidazole-4-carboxamide  (cytosol)
   Genes: 997898.4.2676_12.peg or 997898.4.2677_12.peg or 997898.4.485_12.peg
   Rhea 18448; KEGG R01127; MetaNetX MNXR100783

5. Glutamine Phosphoribosyldiphosphate Amidotransferase, EC 2.4.2.14
   L-glutamine + H2O + 5-Phospho-alpha-D-ribose 1-diphosphate => L-glutamate + Diphosphate + 5-Phospho-beta-D-ribosylamine  (cytosol)
   Genes: 997898.4.482.peg
   Rhea 14908; KEGG R01072; MetaNetX MNXR100287

6. phosphoribosylglycinamide synthetase, EC 6.3.4.13
   ATP + Glycine + 5-Phospho-beta-D-ribosylamine => ADP + N1-(5-Phospho-D-ribosyl)glycinamide + H+ + phosphate  (cytosol)
   Genes: 997898.4.486.peg
   MetaNetX MNXR69784

7. phosphoribosylglycinamide formyltransferase, irreversible, EC 2.1.2.2
   10-Formyltetrahydrofolate + N1-(5-Phospho-D-ribosyl)glycinamide => N2-Formyl-N1-(5-phospho-D-ribosyl)glycinamide + H+ + 5,6,7,8-Tetrahydrofolate  (cytosol)
   Genes: 997898.4.484_3.peg
   MetaNetX MNXR2551

8. Phosphoribosylformylglycinamidine Synthase, EC 6.3.5.3
   ATP + N2-Formyl-N1-(5-phospho-D-ribosyl)glycinamide + L-glutamine + H2O => ADP + 2-(Formamido)-N1-(5-phospho-D-ribosyl)acetamidine + L-glutamate + H+ + phosphate  (cytosol)
   Genes: 997898.4.479_5_6.peg or 997898.4.479_5_6.peg
   MetaNetX MNXR103165

9. phosphoribosylaminoimidazole synthase, EC 6.3.3.1
   ATP + 2-(Formamido)-N1-(5-phospho-D-ribosyl)acetamidine => ADP + 5-amino-1-(5-phospho-D-ribosyl)imidazole + 2 H+ + phosphate  (cytosol)
   Genes: 997898.4.483_8.peg
   MetaNetX MNXR103157

10. Phosphoribosylaminoimidazole carboxylase, EC 4.1.1.21
   5-amino-1-(5-phospho-D-ribosyl)imidazole + ATP + Bicarbonate => 5-amino-1-(5-phospho-D-ribosyl)imidazole-4-carboxylate + ADP + H+ + phosphate  (cytosol)
   Genes: 997898.4.480_22.peg
   MetaNetX MNXR79878

11. phosphoribosylaminoimidazolesuccinocarboxamide synthase, EC 6.3.2.6
   5-amino-1-(5-phospho-D-ribosyl)imidazole-4-carboxylate + L-aspartate + ATP => (S)-2-[5-Amino-1-(5-phospho-D-ribosyl)imidazole-4-carboxamido]succinate + ADP + H+ + phosphate  (cytosol)
   Genes: 997898.4.481_10.peg
   MetaNetX MNXR103158